Iron uptake and metabolism in an organism or community that the file does not name
Subsystem of SRR9206021.asm1 (Gibbons-Lab/2021_microbiome_course_data), a genome-scale metabolic model of an organism or community that the file does not name. It holds 8 reactions and 3 genes.
The model file names no subsystems; reactions are grouped by the subsystem or pathway that their identifiers have in BiGG, VMH, KEGG or MetaCyc, so a group may be only a fragment of its pathway.

reaction | equation | compartment | EC | gene rule | PMID
CMCBTFtpp: Carboxymycobactin secretion  to periplasm | Carboxymycobactin T (R=8 carbon, final carbon is carboxyl group) [cytosol] + H+ [periplasm] → Carboxymycobactin T (R=8 carbon, final carbon is carboxyl group) [periplasm] + H+ [cytosol] | several | - | - | -
CMCBTFtex: Carboxymycobactin secretion  to extracellular | Carboxymycobactin T (R=8 carbon, final carbon is carboxyl group) [periplasm] + H+ [periplasm] → Carboxymycobactin T (R=8 carbon, final carbon is carboxyl group) [extracellular space] + H+ [cytosol] | several | - | - | -
FE3DCIT2abcpp: Iron transport from ferric dicitrate via ABC system  periplasm | ATP [cytosol] + Fe(III)dicitrate [periplasm] + H2O [cytosol] → ADP [cytosol] + Fe(III)dicitrate [cytosol] + H+ [cytosol] + Phosphate [cytosol] | several | - | k141_101_108 and k141_101_157 | -
FE3DCITCH: Ferric dicitrate chelation | 2 Citrate + Iron (Fe3+) ⇌ Fe(III)dicitrate | cytosol | - | none (spontaneous) | -
FE3PYOVD2tonex: Ferrypioverdine  Pputida specific  Ton dependent transport | Ferrypyoverdine P putida KT2440 specific [extracellular space] + H+ [periplasm] → Ferrypyoverdine P putida KT2440 specific [periplasm] + H+ [cytosol] | several | - | - | -
FE3PYOVDDR2: Ferrypyoverdine  dissociation reduction  Pputida specific | 2 Ferrypyoverdine P putida KT2440 specific + Reduced pyrroloquinoline-quinone ⇌ 2 Fe2+ + 2 H+ + Pyrroloquinoline-quinone + 2 Pyoverdine P putida specific | periplasm | - | - | -
PYOVD2tex: Pyoverdine export system | ATP [cytosol] + H2O [cytosol] + Pyoverdine P putida specific [periplasm] → ADP [cytosol] + H+ [cytosol] + Phosphate [cytosol] + Pyoverdine P putida specific [extracellular space] | several | - | k141_162_82 | -
FE3PYOVDL2: Ferripyoverdine complex formation  P putida KT2440 specific | Iron (Fe3+) + Pyoverdine P putida specific ⇌ Ferrypyoverdine P putida KT2440 specific | extracellular space | - | none (spontaneous) | -

Genes: k141_101_108, k141_101_157, k141_162_82